Drug metabolism - cytochrome P450 in Bacillus amyloliquefaciens
Subsystem of Bacillus_amyloliquefaciens_strain_ONU_553_SEED_model (emmamglass/reconstructor), a genome-scale metabolic model of Bacillus amyloliquefaciens. It holds 3 reactions and 3 genes.
The model file names no subsystems; reactions are grouped by the subsystem or pathway that their identifiers have in BiGG, VMH, KEGG or MetaCyc, so a group may be only a fragment of its pathway.

1. 4-hydroxy-5-phenyltetrahydro-1,3-oxazin-2-one:NAD+ oxidoreductase, EC 1.1.1.1
   NAD + 4-Hydroxy-5-phenyltetrahydro-1,3-oxazin-2-one ⇌ NADH + H+ + 5-Phenyl-1,3-oxazinane-2,4-dione  (cytosol_0)
   Genes: fig|1390.556.peg.1835 or fig|1390.556.peg.537 or fig|1390.556.peg.1956

2. alcophosphamide:NAD+ oxidoreductase, EC 1.1.1.1
   NADH + H+ + Aldophosphamide ⇌ NAD + Alcophosphamide  (cytosol_0)
   Genes: fig|1390.556.peg.1835 or fig|1390.556.peg.537 or fig|1390.556.peg.1956

3. 2-phenyl-1,3-propanediol monocarbamate:NAD+ oxidoreductase, EC 1.1.1.1
   NAD + 2-Phenyl-1,3-propanediol monocarbamate ⇌ NADH + H+ + 3-Carbamoyl-2-phenylpropionaldehyde  (cytosol_0)
   Genes: fig|1390.556.peg.1835 or fig|1390.556.peg.537 or fig|1390.556.peg.1956